Pyrimidine metabolism - Maribacter sp. MJ134
KEGG pathway mare00240
Organism: Maribacter sp. MJ134 (Prokaryotes > Bacteria > Bacteroidota > Maribacter)
Genes are placed on KEGG's reference pathway by orthology. The organism may not use every step.
Class: Metabolism > Nucleotide metabolism

Pyrimidine ribonucleotide biosynthesis, UMP => UDP/UTP,CDP/CTP (module M00052, complete in this genome)
1. UMP <=> UDP. ATP + UMP <=> ADP + UDP (R00158, EC 2.7.4.22). Catalysed by uridylate kinase: EJ994_10025.
2. UDP <=> UTP. ATP + UDP <=> ADP + UTP (R00156, EC 2.7.4.6). Catalysed by nucleoside-diphosphate kinase: EJ994_06935.
3. UTP => CTP. ATP + UTP + Ammonia <=> ADP + Orthophosphate + CTP (R00571, EC 6.3.4.2). Catalysed by CTP synthase: EJ994_02010. Alternatively: ATP + UTP + L-Glutamine + H2O <=> ADP + Orthophosphate + CTP + L-Glutamate (R00573, EC 6.3.4.2). Catalysed by CTP synthase: EJ994_02010.
4. CTP <=> CDP. ATP + CDP <=> ADP + CTP (R00570, EC 2.7.4.6). Catalysed by nucleoside-diphosphate kinase: EJ994_06935.

Deoxyribonucleotide biosynthesis, ADP/GDP/CDP/UDP => dATP/dGTP/dCTP/dUTP (module M00053, complete in this genome)
1. ADP => dADP. dADP + Thioredoxin disulfide + H2O <=> Thioredoxin + ADP (R02017, EC 1.17.4.1). Catalysed by ribonucleoside-diphosphate reductase alpha chain: EJ994_12280; ribonucleoside-diphosphate reductase beta chain: EJ994_12285.
2. dADP => dATP. ATP + dADP <=> ADP + dATP (R01137, EC 2.7.4.6). Catalysed by nucleoside-diphosphate kinase: EJ994_06935.
3. New starting compound: GDP => dGDP. dGDP + Thioredoxin disulfide + H2O <=> GDP + Thioredoxin (R02019, EC 1.17.4.1). Catalysed by ribonucleoside-diphosphate reductase alpha chain: EJ994_12280; ribonucleoside-diphosphate reductase beta chain: EJ994_12285.
4. dGDP => dGTP. ATP + dGDP <=> ADP + dGTP (R01857, EC 2.7.4.6). Catalysed by nucleoside-diphosphate kinase: EJ994_06935.
5. New starting compound: CDP => dCDP. dCDP + Thioredoxin disulfide + H2O <=> Thioredoxin + CDP (R02024, EC 1.17.4.1). Catalysed by ribonucleoside-diphosphate reductase alpha chain: EJ994_12280; ribonucleoside-diphosphate reductase beta chain: EJ994_12285.
6. dCDP <=> dCTP. ATP + dCDP <=> ADP + dCTP (R02326, EC 2.7.4.6). Catalysed by nucleoside-diphosphate kinase: EJ994_06935.
7. New starting compound: UDP => dUDP. dUDP + Thioredoxin disulfide + H2O <=> Thioredoxin + UDP (R02018, EC 1.17.4.1). Catalysed by ribonucleoside-diphosphate reductase alpha chain: EJ994_12280; ribonucleoside-diphosphate reductase beta chain: EJ994_12285.
8. dUDP <=> dUTP. ATP + dUDP <=> ADP + dUTP (R02331, EC 2.7.4.6). Catalysed by nucleoside-diphosphate kinase: EJ994_06935.

De novo pyrimidine biosynthesis, glutamine (+ PRPP) => UMP (module M00051, partly present)
1. L-Glutamine => Carbamoyl phosphate. 2 ATP + L-Glutamine + HCO3- + H2O <=> 2 ADP + Orthophosphate + L-Glutamate + Carbamoyl phosphate (R00575, EC 6.3.5.5). Catalysed by carbamoyl-phosphate synthase large subunit: EJ994_03375; carbamoyl-phosphate synthase small subunit: EJ994_09105.
2. Carbamoyl phosphate => N-Carbamoyl-L-aspartate. Carbamoyl phosphate + L-Aspartate <=> Orthophosphate + N-Carbamoyl-L-aspartate (R01397, EC 2.1.3.2). Catalysed by aspartate carbamoyltransferase catalytic subunit: EJ994_02285.
3. N-Carbamoyl-L-aspartate <=> (S)-Dihydroorotate. (S)-Dihydroorotate + H2O <=> N-Carbamoyl-L-aspartate (R01993, EC 3.5.2.3). Catalysed by dihydroorotase: EJ994_06060, EJ994_15585.
4. (S)-Dihydroorotate <=> Orotate. (S)-Dihydroorotate + Quinone <=> Orotate + Hydroquinone (R01868, EC 1.3.5.2). Catalysed by dihydroorotate dehydrogenase: EJ994_08125.
5. Orotate + 5-Phospho-alpha-D-ribose 1-diphosphate <=> Orotidine 5'-phosphate. Orotidine 5'-phosphate + Diphosphate <=> Orotate + 5-Phospho-alpha-D-ribose 1-diphosphate (R01870, EC 2.4.2.10). Catalysed by orotate phosphoribosyltransferase: EJ994_01385.
6. Orotidine 5'-phosphate => UMP. Orotidine 5'-phosphate <=> UMP + CO2 (R00965, EC 4.1.1.23). Catalysed by orotidine-5'-phosphate decarboxylase: pyrF (EJ994_08385).

Pyrimidine deoxyribonucleotide biosynthesis, UDP => dTTP (module M00938, partly present)
1. UDP => dUDP. Reaction R02018 (EJ994_12280, EJ994_12285), as in step 7 of module M00053.
2. dUDP <=> dUTP. Reaction R02331 (EJ994_06935), as in step 8 of module M00053.
3. dUTP => dUMP. dUTP + H2O <=> dUMP + Diphosphate (R02100, EC 3.6.1.23). Catalysed by dUTP diphosphatase: EJ994_12845.
4. dUMP => dTMP. dUMP + 5,10-Methylenetetrahydrofolate <=> Dihydrofolate + dTMP (R02101, EC 2.1.1.45). Catalysed by thymidylate synthase: EJ994_00400.
5. dTMP => dTDP. Reaction R02094. No gene is listed for this step.
6. dTDP <=> dTTP. ATP + dTDP <=> ADP + dTTP (R02093, EC 2.7.4.6). Catalysed by nucleoside-diphosphate kinase: EJ994_06935.

Further reactions
* 3-Oxopropanoate => 3-Hydroxypropanoate. 3-Hydroxypropanoate + NADP+ <=> 3-Oxopropanoate + NADPH + H+ (R09289, EC 1.1.1.-). Catalysed by 3-hydroxy acid dehydrogenase / malonic semialdehyde reductase: EJ994_14515.
* Uracil => UMP. UMP + Diphosphate <=> Uracil + 5-Phospho-alpha-D-ribose 1-diphosphate (R00966, EC 2.4.2.9). Catalysed by pyrimidine operon attenuation protein / uracil phosphoribosyltransferase: pyrR (EJ994_02280), EJ994_07365.
* UMP => Uridine. UMP + H2O <=> Uridine + Orthophosphate (R00963, EC 3.1.3.5). Catalysed by 5'-nucleotidase: EJ994_03850; 5'/3'-nucleotidase: surE (EJ994_16290).
* Uridine => UMP. ATP + Uridine <=> ADP + UMP (R00964, EC 2.7.1.48). Catalysed by uridine kinase: EJ994_06840.
* Uridine => UMP. UTP + Uridine <=> UDP + UMP (R00967). Catalysed by uridine kinase: EJ994_06840.
* Uridine => UMP. GTP + Uridine <=> GDP + UMP (R00968, EC 2.7.1.48). Catalysed by uridine kinase: EJ994_06840.
* Uridine => UMP. ITP + Uridine <=> IDP + UMP (R00970). Catalysed by uridine kinase: EJ994_06840.
* Uridine <=> Uracil. Uridine + Orthophosphate <=> Uracil + alpha-D-Ribose 1-phosphate (R01876, EC 2.4.2.3). Catalysed by uridine phosphorylase: EJ994_04340.
* Uridine => UMP. dGTP + Uridine <=> dGDP + UMP (R01880). Catalysed by uridine kinase: EJ994_06840.
* Uridine => UMP. dTTP + Uridine <=> dTDP + UMP (R02097). Catalysed by uridine kinase: EJ994_06840.
* Uridine => UMP. dCTP + Uridine <=> dCDP + UMP (R02327). Catalysed by uridine kinase: EJ994_06840.
* Uridine => UMP. dUTP + Uridine <=> dUDP + UMP (R02332). Catalysed by uridine kinase: EJ994_06840.
* dUMP => Deoxyuridine. dUMP + H2O <=> Deoxyuridine + Orthophosphate (R02102, EC 3.1.3.5). Catalysed by 5'-nucleotidase: EJ994_03850; 5'/3'-nucleotidase: surE.
* Deoxyuridine => dUMP. ATP + Deoxyuridine <=> ADP + dUMP (R02099, EC 2.7.1.21). Catalysed by thymidine kinase: EJ994_13780.
* Deoxyuridine <=> Uracil. Deoxyuridine + Orthophosphate <=> Uracil + 2-Deoxy-D-ribose 1-phosphate (R02484, EC 2.4.2.3). Catalysed by uridine phosphorylase: EJ994_04340.
* dTMP => Thymidine. dTMP + H2O <=> Thymidine + Orthophosphate (R01569, EC 3.1.3.5). Catalysed by 5'-nucleotidase: EJ994_03850; 5'/3'-nucleotidase: surE.
* Thymidine => dTMP. ATP + Thymidine <=> ADP + dTMP (R01567, EC 2.7.1.21). Catalysed by thymidine kinase: EJ994_13780.
* dTTP => dTMP. dTTP + H2O <=> dTMP + Diphosphate (R11323, EC 3.6.1.-). Catalysed by nucleoside triphosphate pyrophosphatase: maf (EJ994_05355).
* UTP => UMP. UTP + H2O <=> UMP + Diphosphate (R00662, EC 3.6.1.-). Catalysed by nucleoside triphosphate pyrophosphatase: maf.
* CTP => CMP. CTP + H2O <=> CMP + Diphosphate (R00515, EC 3.6.1.-). Catalysed by nucleoside triphosphate pyrophosphatase: maf.
* Cytidine => CMP. ATP + Cytidine <=> ADP + CMP (R00513, EC 2.7.1.48). Catalysed by uridine kinase: EJ994_06840.
* CMP => Cytidine. CMP + H2O <=> Cytidine + Orthophosphate (R00511, EC 3.1.3.5). Catalysed by 5'-nucleotidase: EJ994_03850; 5'/3'-nucleotidase: surE.
* Cytidine => CMP. UTP + Cytidine <=> UDP + CMP (R00516). Catalysed by uridine kinase: EJ994_06840.
* CMP <=> CDP. ATP + CMP <=> ADP + CDP (R00512, EC 2.7.4.25). Catalysed by CMP/dCMP kinase: EJ994_02265.
* dCMP => dUMP. dCMP + H2O <=> dUMP + Ammonia (R01663, EC 3.5.4.12). Catalysed by dCMP deaminase: EJ994_12325.
* dCMP => Deoxycytidine. dCMP + H2O <=> Deoxycytidine + Orthophosphate (R01664, EC 3.1.3.5). Catalysed by 5'-nucleotidase: EJ994_03850; 5'/3'-nucleotidase: surE.
* Deoxycytidine => dCMP. ATP + Deoxycytidine <=> ADP + dCMP (R01666, EC 2.7.1.74). Catalysed by deoxyadenosine/deoxycytidine kinase: EJ994_00455.
* dCMP <=> dCDP. ATP + dCMP <=> ADP + dCDP (R01665, EC 2.7.4.25). Catalysed by CMP/dCMP kinase: EJ994_02265.
* 2'-Deoxy-5-hydroxymethylcytidine-5'-diphosphate => 2'-Deoxy-5-hydroxymethylcytidine-5'-triphosphate. 2'-Deoxy-5-hydroxymethylcytidine-5'-diphosphate + ATP <=> 2'-Deoxy-5-hydroxymethylcytidine-5'-triphosphate + ADP (R00139, EC 2.7.4.6). Catalysed by nucleoside-diphosphate kinase: EJ994_06935.
* Deoxycytidine => Deoxyuridine. Deoxycytidine + H2O <=> Deoxyuridine + Ammonia (R02485, EC 3.5.4.5). Catalysed by cytidine deaminase: EJ994_00300.
* Cytidine => CMP. GTP + Cytidine <=> GDP + CMP (R00517, EC 2.7.1.48). Catalysed by uridine kinase: EJ994_06840.
* Cytidine => CMP. dATP + Cytidine <=> dADP + CMP (R01548). Catalysed by uridine kinase: EJ994_06840.
* Cytidine => Uridine. Cytidine + H2O <=> Uridine + Ammonia (R01878, EC 3.5.4.5). Catalysed by cytidine deaminase: EJ994_00300.
* Cytidine => CMP. dGTP + Cytidine <=> dGDP + CMP (R02091). Catalysed by uridine kinase: EJ994_06840.
* Cytidine => CMP. dCTP + Cytidine <=> dCDP + CMP (R02371). Catalysed by uridine kinase: EJ994_06840.
* Cytidine => CMP. dUTP + Cytidine <=> dUDP + CMP (R02372). Catalysed by uridine kinase: EJ994_06840.
* 3'-UMP => Uridine. 3'-UMP + H2O <=> Uridine + Orthophosphate (R01877, EC 3.1.3.6). Catalysed by 5'/3'-nucleotidase: surE.
* 3'-CMP => Cytidine. 3'-CMP + H2O <=> Cytidine + Orthophosphate (R02370, EC 3.1.3.6). Catalysed by 5'/3'-nucleotidase: surE.

Compounds on the reference map, across all species
UDP; DNA; RNA; CMP; CTP; L-Glutamine; UTP; Urea; beta-Alanine; UMP; Uracil; CDP; 5-Phospho-alpha-D-ribose 1-diphosphate; Carbamoyl phosphate; Thymine; Thymidine; 3-Oxopropanoate; dCMP; Orotate; Uridine; (S)-Dihydroorotate; dTDP; dTMP; dUMP; Cytosine; Malonate; 5,6-Dihydrouracil; N-Carbamoyl-L-aspartate; dCTP; dTTP; dUTP; Cytidine; Deoxyuridine; 2-Deoxy-D-ribose 1-phosphate; dCDP; Barbiturate; Deoxycytidine; 3',5'-Cyclic CMP; 3-Hydroxypropanoate; Orotidine 5'-phosphate; Pseudouridine 5'-phosphate; (R)-3-Amino-2-methylpropanoate; dUDP; 3'-UMP; Carbamate; Pseudouridine; Methylmalonate; 2',3'-Cyclic CMP; 2',3'-Cyclic UMP; 5-Methylcytosine; 3-Ureidopropionate; 5-Hydroxymethyldeoxycytidylate; 5-Methylbarbiturate; 3'-CMP; P1,P4-Bis(5'-uridyl) tetraphosphate; 2'-Deoxy-5-hydroxymethylcytidine-5'-diphosphate; 2'-Deoxy-5-hydroxymethylcytidine-5'-triphosphate; 3-Oxo-3-ureidopropanoate; (Z)-3-Ureidoacrylate peracid; (Z)-3-Peroxyaminoacrylate; Aminoacrylate; Ureidoacrylate; 3-Oxo-3-ureidoisobutyrate; (R)-5,6-Dihydrothymine; (R)-3-Ureidoisobutyrate; 3',5'-Cyclic UMP

Modules complete in this genome
* Pyrimidine ribonucleotide biosynthesis, UMP => UDP/UTP,CDP/CTP (M00052)
* Deoxyribonucleotide biosynthesis, ADP/GDP/CDP/UDP => dATP/dGTP/dCTP/dUTP (M00053)

Related pathways
* Pentose phosphate pathway; Arginine biosynthesis; Alanine, aspartate and glutamate metabolism; Valine, leucine and isoleucine degradation; beta-Alanine metabolism
